miBC2022_Anaerotardibacter_muris_CLA_AA_M13-draft (thh32/MiMiC2): reductive TCA cycle II
Organism: an organism or community that the file does not name
18 reactions and 10 genes.

1. (S)-malate:NAD+ oxidoreductase, EC 1.1.1.37
   NAD + L-Malate <-> H+ + NADH + Oxaloacetate  (cytosol)
   Genes: NODE_6_length_118137_cov_52.787489_92851_93741
   KEGG R00342; MetaNetX MNXR101439

2. (S)-malate hydro-lyase (fumarate-forming), EC 4.2.1.2
   L-Malate <-> H2O + Fumarate  (cytosol)
   KEGG R01082; MetaNetX MNXR99705

3. fumarate reductase, EC 1.3.5.1
   Fumarate + Menaquinol 8 -> Succinate + Menaquinone 8  (cytosol)
   Genes: NODE_4_length_184267_cov_51.118079_72835_71126

4. Succinate:CoA ligase (ADP-forming), EC 6.2.1.5
   ATP + CoA + Succinate <-> ADP + Phosphate + Succinyl-CoA  (cytosol)
   KEGG R00405; MetaNetX MNXR104635

5. succinate dehydrogenase (menaquinol 7:0 proton), EC 1.3.5.1
   Fumarate [cytosol] + mql7 [extracellular space] <-> Succinate [cytosol] + Menaquinone 7 [extracellular space]
   Genes: NODE_4_length_184267_cov_51.118079_72835_71126

6. fumarate reductase, EC 1.3.5.1
   Fumarate + 2-Demethylmenaquinol 8 -> Succinate + 2-Demethylmenaquinone 8  (cytosol)
   Genes: NODE_4_length_184267_cov_51.118079_72835_71126

7. fumarate reductase, EC 1.3.5.4
   Fumarate + Menaquinol6 -> Succinate + Menaquinone6  (cytosol)
   Genes: NODE_4_length_184267_cov_51.118079_72832_71123

8. succinate dehydrogenase (methylmenaquinol 7: 0proton), EC 1.3.5.1
   Fumarate [cytosol] + methymenaquinol 7 [extracellular space] -> Succinate [cytosol] + methylmenaquinone 7 [extracellular space]
   Genes: NODE_4_length_184267_cov_51.118079_72835_71126

9. citrate hydroxymutase, EC 4.2.1.3, 4.2.1.4
   Citrate <-> Isocitrate  (cytosol)
   Genes: NODE_1_length_475860_cov_74.251346_13826_11202 and NODE_3_length_236490_cov_50.923722_63226_64968
   KEGG R01324; MetaNetX MNXR95384

10. isocitrate hydro-lyase (cis-aconitate-forming), EC 4.2.1.3, 4.2.1.4
   Isocitrate <-> H2O + cis-Aconitate  (cytosol)
   Genes: NODE_1_length_475860_cov_74.251346_13826_11202 and NODE_3_length_236490_cov_50.923722_63226_64968
   KEGG R01900; MetaNetX MNXR95387

11. citrate hydro-lyase (cis-aconitate-forming), EC 4.2.1.3, 4.2.1.4
   Citrate <-> H2O + cis-Aconitate  (cytosol)
   Genes: NODE_1_length_475860_cov_74.251346_13826_11202 and NODE_3_length_236490_cov_50.923722_63226_64968
   KEGG R01325; MetaNetX MNXR95386

12. isocitrate hydro-lyase (cis-aconitate-forming), EC 4.2.1.3, 4.2.1.4
   D-threo-Isocitric acid <-> H2O + cis-Aconitate  (cytosol)
   Genes: NODE_1_length_475860_cov_74.251346_13826_11202 and NODE_3_length_236490_cov_50.923722_63226_64968

13. isocitrate hydro-lyase (cis-aconitate-forming), EC 4.2.1.3, 4.2.1.4
   D-erythro-Isocitric acid <-> H2O + cis-Aconitate  (cytosol)
   Genes: NODE_1_length_475860_cov_74.251346_13826_11202 and NODE_3_length_236490_cov_50.923722_63226_64968

14. Itaconate:CoA ligase (ADP-forming), EC 6.2.1.5
   H+ + ATP + CoA + Itaconate <-> ADP + Phosphate + Itaconyl-CoA  (cytosol)
   KEGG R02404; MetaNetX MNXR100884

15. pyruvate ferredoxin oxidoreductase, EC 1.2.7.1
   CO2 + H+ + Acetyl-CoA + 2 Reducedferredoxin <-> Pyruvate + CoA + 2 Oxidizedferredoxin  (cytosol)
   Genes: NODE_1_length_475860_cov_74.251346_33048_31888 and NODE_1_length_475860_cov_74.251346_31863_30928 and NODE_2_length_297936_cov_54.711142_251189_247608

16. rxn11735, EC 6.4.1.7
   ATP + 2-Oxoglutarate + H2CO3 -> H+ + ADP + Phosphate + Oxalosuccinate  (cytosol)
   Genes: NODE_8_length_82720_cov_50.464068_78817_80613 and NODE_8_length_82720_cov_50.464068_80701_82035
   KEGG R08201; MetaNetX MNXR111772

17. citrate hydroxymutase, EC 4.2.1.3, 4.2.1.4
   Citrate <-> D-threo-Isocitric acid  (cytosol)
   Genes: NODE_1_length_475860_cov_74.251346_13826_11202 and NODE_3_length_236490_cov_50.923722_63226_64968

18. citrate hydroxymutase, EC 4.2.1.3, 4.2.1.4
   Citrate <-> D-erythro-Isocitric acid  (cytosol)
   Genes: NODE_1_length_475860_cov_74.251346_13826_11202 and NODE_3_length_236490_cov_50.923722_63226_64968

Genes: NODE_6_length_118137_cov_52.787489_92851_93741, NODE_1_length_475860_cov_74.251346_13826_11202, NODE_3_length_236490_cov_50.923722_63226_64968, NODE_1_length_475860_cov_74.251346_33048_31888, NODE_1_length_475860_cov_74.251346_31863_30928, NODE_2_length_297936_cov_54.711142_251189_247608, NODE_4_length_184267_cov_51.118079_72835_71126, NODE_4_length_184267_cov_51.118079_72832_71123, NODE_8_length_82720_cov_50.464068_78817_80613, NODE_8_length_82720_cov_50.464068_80701_82035